A KEGG organism pathway
Organism: Salmonella enterica subsp. enterica serovar Typhimurium var. 5- CFSAN001921 (Prokaryotes > Bacteria > Enterobacteria > Salmonella)
Derived from the reference map by orthology, which does not show that the pathway is active here.

Reaction sequence 1 (genes listed for only part of it)
1) L-Glutamate => 4-Aminobutanoate. Reaction R00261. No gene is listed for this step.
2) 4-Aminobutanoate <=> Succinate semialdehyde. 4-Aminobutanoate + 2-Oxoglutarate <=> Succinate semialdehyde + L-Glutamate (R01648, EC 2.6.1.19). Catalysed by 4-aminobutyrate aminotransferase / (S)-3-amino-2-methylpropionate transaminase / 5-aminovalerate transaminase: CFSAN001921_03120.
3) Succinate semialdehyde => Succinate. Succinate semialdehyde + NAD+ + H2O <=> Succinate + NADH + H+ (R00713, EC 1.2.1.16, 1.2.1.24). Catalysed by succinate-semialdehyde dehydrogenase / glutarate-semialdehyde dehydrogenase: CFSAN001921_17825, gabD (CFSAN001921_03125); succinate-semialdehyde dehydrogenase: CFSAN001921_09500. Alternatively: Succinate semialdehyde + NADP+ + H2O <=> Succinate + NADPH + H+ (R00714, EC 1.2.1.16, 1.2.1.79). Catalysed by succinate-semialdehyde dehydrogenase / glutarate-semialdehyde dehydrogenase: CFSAN001921_17825, gabD; succinate-semialdehyde dehydrogenase: CFSAN001921_09500.

Further reactions
- Acetyl-CoA <=> Acetoacetyl-CoA. 2 Acetyl-CoA <=> CoA + Acetoacetyl-CoA (R00238, EC 2.3.1.9). Catalysed by acetyl-CoA C-acetyltransferase: CFSAN001921_01970.
- Acetoacetyl-CoA <=> Acetoacetate. Acetoacetyl-CoA + Acetate <=> Acetoacetate + Acetyl-CoA (R01359, EC 2.8.3.8). Catalysed by acetate CoA-transferase: CFSAN001921_10355.
- Succinate <=> Fumarate. Quinone + Succinate <=> Hydroquinone + Fumarate (R02164, EC 1.3.5.1). Catalysed by succinate dehydrogenase flavoprotein subunit: sdhA (CFSAN001921_13365); succinate dehydrogenase iron-sulfur subunit: sdhB (CFSAN001921_13360); succinate dehydrogenase cytochrome b subunit: sdhC (CFSAN001921_13375); succinate dehydrogenase membrane anchor subunit: sdhD (CFSAN001921_13370); succinate dehydrogenase flavoprotein subunit: CFSAN001921_18700; succinate dehydrogenase iron-sulfur subunit: CFSAN001921_18705; succinate dehydrogenase subunit C: CFSAN001921_18710; succinate dehydrogenase subunit D: CFSAN001921_18715.
- Pyruvate => Acetyl-CoA. Acetyl-CoA + Formate <=> CoA + Pyruvate (R00212, EC 2.3.1.54). Catalysed by formate C-acetyltransferase: CFSAN001921_00800, CFSAN001921_12340.
- Pyruvate => (S)-2-Acetolactate. (S)-2-Acetolactate + CO2 <=> 2 Pyruvate (R00226, EC 2.2.1.6). Catalysed by acetolactate synthase I/II/III large subunit: CFSAN001921_21460, CFSAN001921_16845, CFSAN001921_20920; acetolactate synthase I/III small subunit: CFSAN001921_21465, ilvH (CFSAN001921_16840); acetolactate synthase II small subunit: ilvM (CFSAN001921_20915).
- Pyruvate => Acetyl-CoA. 2 Reduced ferredoxin + Acetyl-CoA + CO2 + 2 H+ <=> 2 Oxidized ferredoxin + Pyruvate + CoA (R01196, EC 1.2.7.1). Catalysed by pyruvate-ferredoxin/flavodoxin oxidoreductase: CFSAN001921_08850.
- Butanal => Butanoyl-CoA. Butanal + CoA + NAD+ <=> Butanoyl-CoA + NADH + H+ (R01172, EC 1.2.1.10). Catalysed by acetaldehyde dehydrogenase / alcohol dehydrogenase: CFSAN001921_08340.
- Butanoyl-CoA <=> Butanoic acid. Butanoyl-CoA + Acetate <=> Butanoic acid + Acetyl-CoA (R01179, EC 2.8.3.8). Catalysed by acetate CoA-transferase: CFSAN001921_10355.
- Crotonoyl-CoA <=> (S)-3-Hydroxybutanoyl-CoA. (S)-3-Hydroxybutanoyl-CoA <=> Crotonoyl-CoA + H2O (R03026, EC 4.2.1.17). Catalysed by 3-hydroxyacyl-CoA dehydrogenase / enoyl-CoA hydratase / 3-hydroxybutyryl-CoA epimerase: fadJ (CFSAN001921_04845); 3-hydroxyacyl-CoA dehydrogenase / enoyl-CoA hydratase / 3-hydroxybutyryl-CoA epimerase / enoyl-CoA isomerase: fadB (CFSAN001921_20515).
- (S)-3-Hydroxybutanoyl-CoA <=> Acetoacetyl-CoA. (S)-3-Hydroxybutanoyl-CoA + NAD+ <=> Acetoacetyl-CoA + NADH + H+ (R01975, EC 1.1.1.35). Catalysed by 3-hydroxyacyl-CoA dehydrogenase / enoyl-CoA hydratase / 3-hydroxybutyryl-CoA epimerase: fadJ; 3-hydroxyacyl-CoA dehydrogenase / enoyl-CoA hydratase / 3-hydroxybutyryl-CoA epimerase / enoyl-CoA isomerase: fadB.
- (S)-3-Hydroxybutanoyl-CoA <=> (R)-3-Hydroxybutanoyl-CoA (R03276, EC 5.1.2.3). Catalysed by 3-hydroxyacyl-CoA dehydrogenase / enoyl-CoA hydratase / 3-hydroxybutyryl-CoA epimerase: fadJ; 3-hydroxyacyl-CoA dehydrogenase / enoyl-CoA hydratase / 3-hydroxybutyryl-CoA epimerase / enoyl-CoA isomerase: fadB.
- 4-Hydroxybutanoic acid <=> Succinate semialdehyde. 4-Hydroxybutanoic acid + NAD+ <=> Succinate semialdehyde + NADH + H+ (R01644, EC 1.1.1.61). Catalysed by 4-hydroxybutyrate dehydrogenase / sulfolactaldehyde 3-reductase: CFSAN001921_20325.
- Glutaconyl-1-CoA => Crotonoyl-CoA. Glutaconyl-1-CoA <=> Crotonoyl-CoA + CO2 (R03028, EC 1.3.8.6, 7.2.4.5). Catalysed by carboxybiotin decarboxylase: CFSAN001921_00235, CFSAN001921_13185, CFSAN001921_17150.

This pathway is Butanoate metabolism - Salmonella enterica subsp. enterica serovar Typhimurium var. 5- CFSAN001921.
KEGG pathway setc00650
Class: Metabolism > Carbohydrate metabolism
